# Biosynthesis of various plant secondary metabolites - Pseudomonas sp. MRSN12121
KEGG pathway psem00999
Organism: Pseudomonas sp. MRSN12121 (Prokaryotes > Bacteria > other Gammaproteobacteria > Pseudomonas)
Projected from a reference pathway through KEGG orthologs, so not all of it need apply to this organism.
Class: Metabolism > Biosynthesis of other secondary metabolites

Reactions
  L-Methionine => S-Adenosyl-L-methionine. Orthophosphate + Diphosphate + S-Adenosyl-L-methionine <=> ATP + L-Methionine + H2O (R00177, EC 2.5.1.6). Catalysed by S-adenosylmethionine synthetase: TO66_29275.
  cis-beta-D-Glucosyl-2-hydroxycinnamate => cis-2-Hydroxycinnamate. cis-beta-D-Glucosyl-2-hydroxycinnamate + H2O <=> cis-2-Hydroxycinnamate + D-Glucose (R04998, EC 3.2.1.21). Catalysed by beta-glucosidase: TO66_06860; beta-glucosidase: TO66_13460.
  3-Dehydroshikimate => 3,5-Dehydroshikimate. 3-Dehydroshikimate + NADP+ <=> 3,5-Dehydroshikimate + NADPH + H+ (R12885, EC 1.1.1.25). Catalysed by shikimate dehydrogenase: aroE (TO66_00135), TO66_20695.
